Metabolic pathways - Bubalus bubalis (water buffalo) (part 3 of 15)
KEGG pathway bbub01100
Organism: Bubalus bubalis (water buffalo) (Eukaryotes > Animals > Mammals > Artiodactyla)
The steps and any description are KEGG's general ones. This genome's genes are matched to them by orthology.

## N-glycan biosynthesis, complex type (module M00075, complete in this genome)
Step 6: (GlcNAc)6 (Man)3 (Asn)1 <=> (GlcNAc)7 (Man)3 (Asn)1. UDP-N-acetyl-D-glucosamine + G00021 <=> UDP + G00022 (R05992, EC 2.4.1.201). Catalysed by alpha-1,3-mannosylglycoprotein beta-1,4-N-acetylglucosaminyltransferase C: MGAT4C (102410250).
Step 7: From the product of step 2: (GlcNAc)4 (Man)3 (Asn)1 <=> Core fucose. GDP-L-fucose + G00015 <=> GDP + Core fucose (R05988, EC 2.4.1.68). Catalysed by glycoprotein 6-alpha-L-fucosyltransferase: FUT8 (102406226).
Step 8: Core fucose <=> (Gal)2 (GlcNAc)4 (LFuc)1 (Man)3 (Asn)1. 2 UDP-D-galactose + Core fucose <=> 2 UDP + G00017 (R05989, EC 2.4.1.38). Catalysed by beta-1,4-galactosyltransferase 1: B4GALT1 (102389487); beta-1,4-galactosyltransferase 2: B4GALT2 (102408682); beta-1,4-galactosyltransferase 3: B4GALT3 (102398964).
Step 9: (Gal)2 (GlcNAc)4 (LFuc)1 (Man)3 (Asn)1 <=> DS 3. 2 CMP-N-acetylneuraminate + G00017 <=> 2 CMP + DS 3 (R05990, EC 2.4.3.1). Catalysed by beta-galactoside alpha-2,6-sialyltransferase (sialyltransferase 1): ST6GAL1 (102400138).

## Adenine ribonucleotide degradation, AMP => Urate (module M00958, complete in this genome)
Step 1: AMP <=> IMP. AMP + H2O <=> IMP + Ammonia (R00181, EC 3.5.4.6). Catalysed by AMP deaminase: AMPD1 (102400032), AMPD3 (102403612), AMPD2 (102409922).
Step 2: IMP <=> Inosine. IMP + H2O <=> Inosine + Orthophosphate (R01126, EC 3.1.3.5). Catalysed by 5'-nucleotidase: NT5C (102392128), NT5M (102392352), NT5C1A (102393263), NT5C2 (102395469), NT5DC4 (102395951), 102406031; 5'-nucleotidase: NT5E (102396569).
Step 3: From the substrate of step 1: AMP <=> Adenosine. AMP + H2O <=> Adenosine + Orthophosphate (R00183, EC 3.1.3.5). Catalysed by 5'-nucleotidase: NT5C, NT5M, NT5C1A, NT5C2, NT5DC4, 102406031; 5'-nucleotidase: NT5E.
Step 4: Adenosine <=> Inosine. Adenosine + H2O <=> Inosine + Ammonia (R01560, EC 3.5.4.4). Catalysed by adenosine deaminase: ADA (102389343); purine-nucleoside/S-methyl-5'-thioadenosine phosphorylase / adenosine deaminase: LACC1; adenosine deaminase CECR1: ADA2 (102402418).
Step 5: Inosine <=> Hypoxanthine. Inosine + Orthophosphate <=> Hypoxanthine + alpha-D-Ribose 1-phosphate (R01863, EC 2.4.2.1). Catalysed by purine-nucleoside phosphorylase: PNP (102416061); purine-nucleoside/S-methyl-5'-thioadenosine phosphorylase / adenosine deaminase: LACC1.
Step 6: Hypoxanthine <=> Xanthine. Hypoxanthine + NAD+ + H2O <=> Xanthine + NADH + H+ (R01768, EC 1.17.1.4). Catalysed by xanthine dehydrogenase/oxidase: XDH (102406968). Alternatively: Hypoxanthine + Oxygen + H2O <=> Xanthine + Hydrogen peroxide (R01769, EC 1.17.3.2). Catalysed by xanthine dehydrogenase/oxidase: XDH.
Step 7: Xanthine <=> Urate. Xanthine + NAD+ + H2O <=> Urate + NADH + H+ (R02103, EC 1.17.1.4). Catalysed by xanthine dehydrogenase/oxidase: XDH. Alternatively: Xanthine + H2O + Oxygen <=> Urate + Hydrogen peroxide (R02107, EC 1.17.3.2). Catalysed by xanthine dehydrogenase/oxidase: XDH.

## Deoxyribonucleotide biosynthesis, ADP/GDP/CDP/UDP => dATP/dGTP/dCTP/dUTP (module M00053, complete in this genome)
Step 1: ADP <=> dADP. dADP + Thioredoxin disulfide + H2O <=> Thioredoxin + ADP (R02017, EC 1.17.4.1). Catalysed by ribonucleoside-diphosphate reductase subunit M1: RRM1 (102401333); ribonucleoside-diphosphate reductase subunit M2: RRM2B (102389583), RRM2 (102389951), 102410819.
Step 2: dADP <=> dATP. ATP + dADP <=> ADP + dATP (R01137, EC 2.7.4.6). Catalysed by nucleoside-diphosphate kinase: NME4 (102393234), NME7 (102397185), NME3 (102399657), NME6 (102410982), 102415514, 102416288; adenylate/nucleoside-diphosphate kinase: AK9 (102390291).
Step 3: New starting compound: GDP <=> dGDP. dGDP + Thioredoxin disulfide + H2O <=> GDP + Thioredoxin (R02019, EC 1.17.4.1). Catalysed by ribonucleoside-diphosphate reductase subunit M1: RRM1; ribonucleoside-diphosphate reductase subunit M2: RRM2B, RRM2, 102410819.
Step 4: dGDP <=> dGTP. ATP + dGDP <=> ADP + dGTP (R01857, EC 2.7.4.6). Catalysed by nucleoside-diphosphate kinase: NME4, NME7, NME3, NME6, 102415514, 102416288; adenylate/nucleoside-diphosphate kinase: AK9.
Step 5: New starting compound: CDP <=> dCDP. dCDP + Thioredoxin disulfide + H2O <=> Thioredoxin + CDP (R02024, EC 1.17.4.1). Catalysed by ribonucleoside-diphosphate reductase subunit M1: RRM1; ribonucleoside-diphosphate reductase subunit M2: RRM2B, RRM2, 102410819.
Step 6: dCDP <=> dCTP. ATP + dCDP <=> ADP + dCTP (R02326, EC 2.7.4.6). Catalysed by nucleoside-diphosphate kinase: NME4, NME7, NME3, NME6, 102415514, 102416288; adenylate/nucleoside-diphosphate kinase: AK9.
Step 7: New starting compound: UDP <=> dUDP. dUDP + Thioredoxin disulfide + H2O <=> Thioredoxin + UDP (R02018, EC 1.17.4.1). Catalysed by ribonucleoside-diphosphate reductase subunit M1: RRM1; ribonucleoside-diphosphate reductase subunit M2: RRM2B, RRM2, 102410819.
Step 8: dUDP <=> dUTP. ATP + dUDP <=> ADP + dUTP (R02331, EC 2.7.4.6). Catalysed by nucleoside-diphosphate kinase: NME4, NME7, NME3, NME6, 102415514, 102416288; adenylate/nucleoside-diphosphate kinase: AK9.

## Citrate cycle, first carbon oxidation, oxaloacetate => 2-oxoglutarate (module M00010, complete in this genome)
Step 1: Oxaloacetate + Acetyl-CoA <=> Citrate. Citrate + CoA <=> Acetyl-CoA + H2O + Oxaloacetate (R00351, EC 2.3.3.1). Catalysed by citrate synthase: CS (102415986).
Step 2: Citrate <=> Isocitrate. Citrate <=> cis-Aconitate + H2O (R01325, EC 4.2.1.3). Catalysed by aconitate hydratase: ACO1 (102391214), ACO2 (102398316). Then: Isocitrate <=> cis-Aconitate + H2O (R01900, EC 4.2.1.3). Catalysed by aconitate hydratase: ACO1, ACO2. Alternatively: Citrate <=> Isocitrate (R01324, EC 4.2.1.3). Catalysed by aconitate hydratase: ACO1, ACO2.
Step 3: Isocitrate <=> 2-Oxoglutarate. Isocitrate + NADP+ <=> Oxalosuccinate + NADPH + H+ (R01899, EC 1.1.1.42). Catalysed by isocitrate dehydrogenase: IDH2 (102411277), IDH1 (102412518). Then: Oxalosuccinate <=> 2-Oxoglutarate + CO2 (R00268, EC 1.1.1.42). Catalysed by isocitrate dehydrogenase: IDH2, IDH1. Alternatively: Isocitrate + NADP+ <=> 2-Oxoglutarate + CO2 + NADPH + H+ (R00267, EC 1.1.1.42). Catalysed by isocitrate dehydrogenase: IDH2, IDH1. Alternatively: Isocitrate + NAD+ <=> 2-Oxoglutarate + CO2 + NADH + H+ (R00709, EC 1.1.1.41). Catalysed by isocitrate dehydrogenase (NAD+): IDH3B (102390461), IDH3A (102392061), IDH3G (102411769).

## Glucuronate pathway (uronate pathway) (module M00014, complete in this genome)
Step 1: UDP-glucose <=> UDP-glucuronate. UDP-glucose + H2O + 2 NAD+ <=> UDP-glucuronate + 2 NADH + 2 H+ (R00286, EC 1.1.1.22). Catalysed by UDPglucose 6-dehydrogenase: 102390617, UGDH (102405663).
Step 2: UDP-glucuronate <=> beta-D-Glucuronoside. UDP-glucuronate + ROH <=> UDP + beta-D-Glucuronoside (R01383, EC 2.4.1.17). Catalysed by glucuronosyltransferase: 102392295, 102398161, 102398239, 102398438, 102398807, 102399410, 102404752, 102407350, 102410098, 112577697, 123334365.
Step 3: beta-D-Glucuronoside <=> D-Glucuronate. H2O + beta-D-Glucuronoside <=> D-Glucuronate + Alcohol (R01478, EC 3.2.1.31). Catalysed by beta-glucuronidase: 102398755, 102410676; klotho: KL (102405905).
Step 4: D-Glucuronate <=> L-Gulonate. L-Gulonate + NADP+ <=> D-Glucuronate + NADPH + H+ (R01481, EC 1.1.1.2). Catalysed by alcohol dehydrogenase (NADP+): AKR1A1 (102399958).
Step 5: L-Gulonate <=> 3-Dehydro-L-gulonate. L-Gulonate + NAD+ <=> 3-Dehydro-L-gulonate + NADH + H+ (R02640, EC 1.1.1.45). Catalysed by L-gulonate 3-dehydrogenase: CRYL1 (102401582).
Step 6: 3-Dehydro-L-gulonate <=> L-Xylulose. Reaction R01905. No gene is listed for this step.
Step 7: L-Xylulose <=> Xylitol. Xylitol + NADP+ <=> L-Xylulose + NADPH + H+ (R01904, EC 1.1.1.10). Catalysed by L-xylulose reductase: 102406498, DCXR (102413503).
Step 8: Xylitol <=> D-Xylulose. Xylitol + NAD+ <=> D-Xylulose + NADH + H+ (R01896, EC 1.1.1.14). Catalysed by L-iditol 2-dehydrogenase: SORD (102402565).
Step 9: D-Xylulose <=> D-Xylulose 5-phosphate. ATP + D-Xylulose <=> ADP + D-Xylulose 5-phosphate (R01639, EC 2.7.1.17). Catalysed by xylulokinase: XYLB (102393905).

## Heparan sulfate degradation (module M00078, complete in this genome)
Step 1: Heparan sulfate <=> (GlcA)2 (GlcN)1 (GlcNAc)1 (LIdoA)1 (S)4. Heparan sulfate + H2O <=> Heparan sulfate + G13034 (R07811, EC 3.2.1.166, 3.2.1.-). Catalysed by heparanase: HPSE (102395500); heparanase 2: HPSE2 (102407242).
Step 2: (GlcA)2 (GlcN)1 (GlcNAc)1 (LIdoA)1 (S)4 <=> (GlcA)2 (GlcN)1 (GlcNAc)1 (LIdoA)1 (S)3. G13034 + H2O <=> G13035 + Sulfate (R07812, EC 3.1.6.13). Catalysed by iduronate 2-sulfatase: IDS (102410975).
Step 3: (GlcA)2 (GlcN)1 (GlcNAc)1 (LIdoA)1 (S)3 <=> (GlcA)2 (GlcN)1 (GlcNAc)1 (S)3. G13035 + H2O <=> G13036 + L-Iduronic acid (R07813, EC 3.2.1.76). Catalysed by L-iduronidase: IDUA (102412202).
Step 4: (GlcA)2 (GlcN)1 (GlcNAc)1 (S)3 <=> (GlcA)2 (GlcN)1 (GlcNAc)1 (S)2. G13036 + H2O <=> G13037 + Sulfate (R07814, EC 3.10.1.1). Catalysed by N-sulfoglucosamine sulfohydrolase: SGSH (102408571).
Step 5: (GlcA)2 (GlcN)1 (GlcNAc)1 (S)2 <=> (GlcA)2 (GlcNAc)2 (S)2. Acetyl-CoA + G13037 <=> CoA + G13038 (R07815, EC 2.3.1.78). Catalysed by heparan-alpha-glucosaminide N-acetyltransferase: HGSNAT (102405713).
Step 6: (GlcA)2 (GlcNAc)2 (S)2 <=> (GlcA)2 (GlcNAc)1 (S)2. G13038 + H2O <=> G13039 + N-Acetyl-D-glucosamine (R07816, EC 3.2.1.50). Catalysed by alpha-N-acetylglucosaminidase: NAGLU (102413028).
Step 7: (GlcA)2 (GlcNAc)1 (S)2 <=> (GlcA)2 (GlcNAc)1 (S)1. Reaction R07817. No gene is listed for this step.
Step 8: (GlcA)2 (GlcNAc)1 (S)1 <=> (GlcA)1 (GlcNAc)1 (S)1. G13040 + H2O <=> G09660 + D-Glucuronate (R07818, EC 3.2.1.31). Catalysed by beta-glucuronidase: 102398755, 102410676.
Step 9: (GlcA)1 (GlcNAc)1 (S)1 <=> (GlcA)1 (GlcNAc)1. G09660 + H2O <=> G02632 + Sulfate (R07819, EC 3.1.6.14). Catalysed by N-acetylglucosamine-6-sulfatase: GNS (102402763).

## beta-Oxidation, peroxisome, VLCFA (module M00861, complete in this genome)
Step 1: (6Z,9Z,12Z,15Z,18Z,21Z)-Tetracosahexaenoyl-CoA => (2E,6Z,9Z,12Z,15Z,18Z,21Z)-Tetracosaheptaenoyl-CoA. (6Z,9Z,12Z,15Z,18Z,21Z)-Tetracosahexaenoyl-CoA + Oxygen <=> (2E,6Z,9Z,12Z,15Z,18Z,21Z)-Tetracosaheptaenoyl-CoA + Hydrogen peroxide (R07934, EC 1.3.3.6). Catalysed by acyl-CoA oxidase: ACOX1, ACOX3.
Step 2: (2E,6Z,9Z,12Z,15Z,18Z,21Z)-Tetracosaheptaenoyl-CoA => (3R,6Z,9Z,12Z,15Z,18Z,21Z)-3-Hydroxytetracosahexaenoyl-CoA. (3R,6Z,9Z,12Z,15Z,18Z,21Z)-3-Hydroxytetracosahexaenoyl-CoA <=> (2E,6Z,9Z,12Z,15Z,18Z,21Z)-Tetracosaheptaenoyl-CoA + H2O (R07935, EC 4.2.1.119). Catalysed by (3R)-3-hydroxyacyl-CoA dehydrogenase / 3a,7a,12a-trihydroxy-5b-cholest-24-enoyl-CoA hydratase / enoyl-CoA hydratase 2: HSD17B4 (102412917).
Step 3: (3R,6Z,9Z,12Z,15Z,18Z,21Z)-3-Hydroxytetracosahexaenoyl-CoA => (6Z,9Z,12Z,15Z,18Z,21Z)-3-Oxotetracosahexaenoyl-CoA. (3R,6Z,9Z,12Z,15Z,18Z,21Z)-3-Hydroxytetracosahexaenoyl-CoA + NAD+ <=> (6Z,9Z,12Z,15Z,18Z,21Z)-3-Oxotetracosahexaenoyl-CoA + NADH + H+ (R07936, EC 1.1.1.-). Catalysed by (3R)-3-hydroxyacyl-CoA dehydrogenase / 3a,7a,12a-trihydroxy-5b-cholest-24-enoyl-CoA hydratase / enoyl-CoA hydratase 2: HSD17B4.
Step 4: (6Z,9Z,12Z,15Z,18Z,21Z)-3-Oxotetracosahexaenoyl-CoA => (4Z,7Z,10Z,13Z,16Z,19Z)-Docosahexaenoyl-CoA. (4Z,7Z,10Z,13Z,16Z,19Z)-Docosahexaenoyl-CoA + Acetyl-CoA <=> CoA + (6Z,9Z,12Z,15Z,18Z,21Z)-3-Oxotetracosahexaenoyl-CoA (R07937, EC 2.3.1.16, 2.3.1.176). Catalysed by acetyl-CoA acyltransferase 1: ACAA1; sterol carrier protein 2: SCP2 (102409865).
Step 5: New starting compound: (6Z,9Z,12Z,15Z,18Z)-Tetracosapentaenoyl-CoA => (2E,6Z,9Z,12Z,15Z,18Z)-Tetracosahexaenoyl-CoA. (6Z,9Z,12Z,15Z,18Z)-Tetracosapentaenoyl-CoA + Oxygen <=> (2E,6Z,9Z,12Z,15Z,18Z)-Tetracosahexaenoyl-CoA + Hydrogen peroxide (R07950, EC 1.3.3.6). Catalysed by acyl-CoA oxidase: ACOX1, ACOX3.
Step 6: (2E,6Z,9Z,12Z,15Z,18Z)-Tetracosahexaenoyl-CoA => (3R,6Z,9Z,12Z,15Z,18Z)-3-Hydroxytetracosapentaenoyl-CoA. (3R,6Z,9Z,12Z,15Z,18Z)-3-Hydroxytetracosapentaenoyl-CoA <=> (2E,6Z,9Z,12Z,15Z,18Z)-Tetracosahexaenoyl-CoA + H2O (R07951, EC 4.2.1.119). Catalysed by (3R)-3-hydroxyacyl-CoA dehydrogenase / 3a,7a,12a-trihydroxy-5b-cholest-24-enoyl-CoA hydratase / enoyl-CoA hydratase 2: HSD17B4.
Step 7: (3R,6Z,9Z,12Z,15Z,18Z)-3-Hydroxytetracosapentaenoyl-CoA => (6Z,9Z,12Z,15Z,18Z)-3-Oxotetracosapentaenoyl-CoA. (3R,6Z,9Z,12Z,15Z,18Z)-3-Hydroxytetracosapentaenoyl-CoA + NAD+ <=> (6Z,9Z,12Z,15Z,18Z)-3-Oxotetracosapentaenoyl-CoA + NADH + H+ (R07952, EC 1.1.1.-). Catalysed by (3R)-3-hydroxyacyl-CoA dehydrogenase / 3a,7a,12a-trihydroxy-5b-cholest-24-enoyl-CoA hydratase / enoyl-CoA hydratase 2: HSD17B4.
Step 8: (6Z,9Z,12Z,15Z,18Z)-3-Oxotetracosapentaenoyl-CoA => (4Z,7Z,10Z,13Z,16Z)-Docosapentaenoyl-CoA. (4Z,7Z,10Z,13Z,16Z)-Docosapentaenoyl-CoA + Acetyl-CoA <=> CoA + (6Z,9Z,12Z,15Z,18Z)-3-Oxotetracosapentaenoyl-CoA (R07953, EC 2.3.1.16, 2.3.1.176). Catalysed by acetyl-CoA acyltransferase 1: ACAA1; sterol carrier protein 2: SCP2.

## Heme biosynthesis, animals and fungi, glycine => heme (module M00868, complete in this genome)
Step 1: Glycine <=> 5-Aminolevulinate. Succinyl-CoA + Glycine <=> 5-Aminolevulinate + CoA + CO2 (R00830, EC 2.3.1.37). Catalysed by 5-aminolevulinate synthase: ALAS2 (102406416), ALAS1 (102413826).
Step 2: 5-Aminolevulinate <=> Porphobilinogen. 2 5-Aminolevulinate <=> Porphobilinogen + 2 H2O (R00036, EC 4.2.1.24). Catalysed by porphobilinogen synthase: ALAD (102392979).
Step 3: Porphobilinogen <=> Hydroxymethylbilane. 4 Porphobilinogen + H2O <=> Hydroxymethylbilane + 4 Ammonia (R00084, EC 2.5.1.61). Catalysed by hydroxymethylbilane synthase: HMBS (102391199).
Step 4: Hydroxymethylbilane <=> Uroporphyrinogen III. Hydroxymethylbilane <=> Uroporphyrinogen III + H2O (R03165, EC 4.2.1.75). Catalysed by uroporphyrinogen-III synthase: UROS (102407122).
Step 5: Uroporphyrinogen III <=> Coproporphyrinogen III. Uroporphyrinogen III <=> Coproporphyrinogen III + 4 CO2 (R03197, EC 4.1.1.37). Catalysed by uroporphyrinogen decarboxylase: UROD (102405814).
Step 6: Coproporphyrinogen III <=> Protoporphyrinogen IX. Coproporphyrinogen III + Oxygen <=> Protoporphyrinogen IX + 2 CO2 + 2 H2O (R03220, EC 1.3.3.3). Catalysed by coproporphyrinogen III oxidase: CPOX (102401356).
Step 7: Protoporphyrinogen IX <=> Protoporphyrin. Protoporphyrinogen IX + 3 Oxygen <=> Protoporphyrin + 3 Hydrogen peroxide (R03222, EC 1.3.3.4). Catalysed by protoporphyrinogen/coproporphyrinogen III oxidase: PPOX (102400818).
Step 8: Protoporphyrin <=> Heme. Protoporphyrin + Fe2+ <=> Heme + 2 H+ (R00310, EC 4.98.1.1). Catalysed by protoporphyrin/coproporphyrin ferrochelatase: FECH (102395094).

## beta-Oxidation, peroxisome, tri/dihydroxycholestanoyl-CoA => choloyl/chenodeoxycholoyl-CoA (module M00862, complete in this genome)
Step 1: (25S)-3alpha,7alpha,12alpha-Trihydroxy-5beta-cholestan-26-oyl-CoA <=> (24E)-3alpha,7alpha,12alpha-Trihydroxy-5beta-cholest-24-enoyl-CoA. (25S)-3alpha,7alpha,12alpha-Trihydroxy-5beta-cholestan-26-oyl-CoA + Acceptor <=> (24E)-3alpha,7alpha,12alpha-Trihydroxy-5beta-cholest-24-enoyl-CoA + Reduced acceptor (R08735, EC 1.17.99.3). Catalysed by 3alpha,7alpha,12alpha-trihydroxy-5beta-cholestanoyl-CoA 24-hydroxylase: ACOX2 (102404658).
Step 2: (24E)-3alpha,7alpha,12alpha-Trihydroxy-5beta-cholest-24-enoyl-CoA <=> (24R,25R)-3alpha,7alpha,12alpha,24-Tetrahydroxy-5beta-cholestanoyl-CoA. (24R,25R)-3alpha,7alpha,12alpha,24-Tetrahydroxy-5beta-cholestanoyl-CoA <=> (24E)-3alpha,7alpha,12alpha-Trihydroxy-5beta-cholest-24-enoyl-CoA + H2O (R04813, EC 4.2.1.107). Catalysed by (3R)-3-hydroxyacyl-CoA dehydrogenase / 3a,7a,12a-trihydroxy-5b-cholest-24-enoyl-CoA hydratase / enoyl-CoA hydratase 2: HSD17B4.
Step 3: (24R,25R)-3alpha,7alpha,12alpha,24-Tetrahydroxy-5beta-cholestanoyl-CoA <=> 3alpha,7alpha,12alpha-Trihydroxy-5beta-24-oxocholestanoyl-CoA. (24R,25R)-3alpha,7alpha,12alpha,24-Tetrahydroxy-5beta-cholestanoyl-CoA + NAD+ <=> 3alpha,7alpha,12alpha-Trihydroxy-5beta-24-oxocholestanoyl-CoA + NADH + H+ (R04812, EC 1.1.1.-). Catalysed by (3R)-3-hydroxyacyl-CoA dehydrogenase / 3a,7a,12a-trihydroxy-5b-cholest-24-enoyl-CoA hydratase / enoyl-CoA hydratase 2: HSD17B4.
Step 4: 3alpha,7alpha,12alpha-Trihydroxy-5beta-24-oxocholestanoyl-CoA <=> Choloyl-CoA. Propanoyl-CoA + Choloyl-CoA <=> CoA + 3alpha,7alpha,12alpha-Trihydroxy-5beta-24-oxocholestanoyl-CoA (R03719, EC 2.3.1.176). Catalysed by sterol carrier protein 2: SCP2.
Step 5: New starting compound: (25S)-3alpha,7alpha-Dihydroxy-5beta-cholestanoyl-CoA <=> (24E)-3alpha,7alpha-Dihydroxy-5beta-cholest-24-enoyl-CoA. (25S)-3alpha,7alpha-Dihydroxy-5beta-cholestanoyl-CoA + Acceptor <=> (24E)-3alpha,7alpha-Dihydroxy-5beta-cholest-24-enoyl-CoA + Reduced acceptor (R08740, EC 1.17.99.3). Catalysed by 3alpha,7alpha,12alpha-trihydroxy-5beta-cholestanoyl-CoA 24-hydroxylase: ACOX2.
Step 6: (24E)-3alpha,7alpha-Dihydroxy-5beta-cholest-24-enoyl-CoA <=> (24R,25R)-3alpha,7alpha,24-Trihydroxy-5beta-cholestanoyl-CoA. (24E)-3alpha,7alpha-Dihydroxy-5beta-cholest-24-enoyl-CoA + H2O <=> (24R,25R)-3alpha,7alpha,24-Trihydroxy-5beta-cholestanoyl-CoA (R04809, EC 4.2.1.107). Catalysed by (3R)-3-hydroxyacyl-CoA dehydrogenase / 3a,7a,12a-trihydroxy-5b-cholest-24-enoyl-CoA hydratase / enoyl-CoA hydratase 2: HSD17B4.
Step 7: (24R,25R)-3alpha,7alpha,24-Trihydroxy-5beta-cholestanoyl-CoA <=> 3alpha,7alpha-Dihydroxy-5beta-24-oxocholestanoyl-CoA. (24R,25R)-3alpha,7alpha,24-Trihydroxy-5beta-cholestanoyl-CoA + NAD+ <=> 3alpha,7alpha-Dihydroxy-5beta-24-oxocholestanoyl-CoA + NADH + H+ (R04810, EC 1.1.1.-). Catalysed by (3R)-3-hydroxyacyl-CoA dehydrogenase / 3a,7a,12a-trihydroxy-5b-cholest-24-enoyl-CoA hydratase / enoyl-CoA hydratase 2: HSD17B4.
Step 8: 3alpha,7alpha-Dihydroxy-5beta-24-oxocholestanoyl-CoA <=> Chenodeoxycholoyl-CoA. Propanoyl-CoA + Chenodeoxycholoyl-CoA <=> CoA + 3alpha,7alpha-Dihydroxy-5beta-24-oxocholestanoyl-CoA (R04811, EC 2.3.1.176). Catalysed by sterol carrier protein 2: SCP2.

## NAD biosynthesis, tryptophan => quinolinate => NAD (module M00912, complete in this genome)
Step 1: L-Tryptophan <=> L-Formylkynurenine. L-Tryptophan + Oxygen <=> L-Formylkynurenine (R00678, EC 1.13.11.11, 1.13.11.52). Catalysed by tryptophan 2,3-dioxygenase: TDO2 (102393588); indoleamine 2,3-dioxygenase: IDO1 (102397405), IDO2 (102397944).
Step 2: L-Formylkynurenine <=> L-Kynurenine. L-Formylkynurenine + H2O <=> Formate + L-Kynurenine (R01959, EC 3.5.1.9). Catalysed by arylformamidase: AFMID (102395223).
Step 3: L-Kynurenine <=> 3-Hydroxy-L-kynurenine. L-Kynurenine + Oxygen + NADPH + H+ <=> 3-Hydroxy-L-kynurenine + NADP+ + H2O (R01960, EC 1.14.13.9). Catalysed by kynurenine 3-monooxygenase: KMO (102389243).
Step 4: 3-Hydroxy-L-kynurenine <=> 3-Hydroxyanthranilate. 3-Hydroxy-L-kynurenine + H2O <=> 3-Hydroxyanthranilate + L-Alanine (R02668, EC 3.7.1.3). Catalysed by kynureninase: KYNU (102397900).
Step 5: 3-Hydroxyanthranilate <=> 2-Amino-3-carboxymuconate semialdehyde. 3-Hydroxyanthranilate + Oxygen <=> 2-Amino-3-carboxymuconate semialdehyde (R02665, EC 1.13.11.6). Catalysed by 3-hydroxyanthranilate 3,4-dioxygenase: HAAO (102406699).
Step 6: 2-Amino-3-carboxymuconate semialdehyde <=> Quinolinate. Quinolinate + H2O <=> 2-Amino-3-carboxymuconate semialdehyde (R04293). Non-enzymatic.
Step 7: Quinolinate <=> Nicotinate D-ribonucleotide. Nicotinate D-ribonucleotide + Diphosphate + CO2 <=> Quinolinate + 5-Phospho-alpha-D-ribose 1-diphosphate (R03348, EC 2.4.2.19). Catalysed by nicotinate-nucleotide pyrophosphorylase (carboxylating): QPRT (102389282).
Step 8: Nicotinate D-ribonucleotide <=> Deamino-NAD+. ATP + Nicotinate D-ribonucleotide <=> Diphosphate + Deamino-NAD+ (R03005, EC 2.7.7.1, 2.7.7.18). Catalysed by nicotinamide mononucleotide adenylyltransferase: NMNAT2 (102394319), NMNAT1 (102408175).
Step 9: Deamino-NAD+ <=> NAD+. ATP + Deamino-NAD+ + L-Glutamine + H2O <=> AMP + Diphosphate + NAD+ + L-Glutamate (R00257, EC 6.3.5.1). Catalysed by NAD+ synthase (glutamine-hydrolysing): NADSYN1 (102393316).

## C19-Steroid hormone biosynthesis (androgen backdoor pathway), pregnenolone => androsterone => dihydrotestosterone (module M00977, complete in this genome)
Step 1: Pregnenolone <=> 17alpha-Hydroxypregnenolone. Pregnenolone + [Reduced NADPH---hemoprotein reductase] + Oxygen <=> 17alpha-Hydroxypregnenolone + [Oxidized NADPH---hemoprotein reductase] + H2O (R03783, EC 1.14.14.19). Catalysed by steroid 17alpha-monooxygenase / 17alpha-hydroxyprogesterone deacetylase: 102412624, 112581551.
Step 2: 17alpha-Hydroxypregnenolone <=> 17alpha-Hydroxyprogesterone. 17alpha-Hydroxypregnenolone + NAD+ <=> 17alpha-Hydroxyprogesterone + NADH + H+ (R03327, EC 1.1.1.145, 5.3.3.1). Catalysed by 3beta-hydroxy-Delta5-steroid dehydrogenase / steroid Delta-isomerase: 102413429.
Step 3: 17alpha-Hydroxyprogesterone <=> 5alpha-Pregnan-17alpha-ol-3,20-dione. 5alpha-Pregnan-17alpha-ol-3,20-dione + NADP+ <=> 17alpha-Hydroxyprogesterone + NADPH + H+ (R13215, EC 1.3.1.22). Catalysed by 3-oxo-5-alpha-steroid 4-dehydrogenase 1: SRD5A1 (102397031).
Step 4: 5alpha-Pregnan-17alpha-ol-3,20-dione <=> 5alpha-Pregnane-3alpha,17alpha-diol-20-one. 5alpha-Pregnan-17alpha-ol-3,20-dione + NADH + H+ <=> 5alpha-Pregnane-3alpha,17alpha-diol-20-one + NAD+ (R13216, EC 1.1.1.239). Catalysed by 17beta-estradiol 17-dehydrogenase / all-trans-retinol dehydrogenase (NAD+) / 3alpha(17beta)-hydroxysteroid dehydrogenase (NAD+): 102407967.
Step 5: 5alpha-Pregnane-3alpha,17alpha-diol-20-one <=> Androsterone. 5alpha-Pregnane-3alpha,17alpha-diol-20-one + [Reduced NADPH---hemoprotein reductase] + Oxygen <=> Androsterone + Acetate + [Oxidized NADPH---hemoprotein reductase] + H2O (R13218, EC 1.14.14.32). Catalysed by steroid 17alpha-monooxygenase / 17alpha-hydroxyprogesterone deacetylase: 102412624, 112581551.
Step 6: Androsterone <=> Androstan-3alpha,17beta-diol. Androstan-3alpha,17beta-diol + NAD+ <=> Androsterone + NADH + H+ (R13039, EC 1.1.1.51, 1.1.1.-). Catalysed by aldo-keto reductase family 1 member C3: 102389138, 102395293, 102395635, 102396460, 102396772, 102399119, 102400645, 102404780, 102415234; hydroxysteroid 17beta dehydrogenase 11: HSD17B11 (102401484). Alternatively: Androsterone + NADPH + H+ <=> Androstan-3alpha,17beta-diol + NADP+ (R13219, EC 1.1.1.51). Catalysed by aldo-keto reductase family 1 member C3: 102389138, 102395293, 102395635, 102396460, 102396772, 102399119, 102400645, 102404780, 102415234.
Step 7: Androstan-3alpha,17beta-diol <=> Dihydrotestosterone. Androstan-3alpha,17beta-diol + NAD+ <=> Dihydrotestosterone + NADH + H+ (R04330, EC 1.1.1.239, 1.1.1.-). Catalysed by 17beta-estradiol 17-dehydrogenase / all-trans-retinol dehydrogenase (NAD+) / 3alpha(17beta)-hydroxysteroid dehydrogenase (NAD+): 102407967; 11-cis-retinol dehydrogenase / 3alpha-hydroxysteroid dehydrogenase: RDH5 (102405059); retinol dehydrogenase / 3alpha-hydroxysteroid dehydrogenase: DHRS9 (102415689).

## Ubiquinone biosynthesis, eukaryotes, 4-hydroxybenzoate + polyprenyl-PP => ubiquinone (module M00128, complete in this genome)
Step 1: 4-Hydroxybenzoate + all-trans-Polyprenyl diphosphate <=> 4-Hydroxy-3-polyprenylbenzoate. all-trans-Polyprenyl diphosphate + 4-Hydroxybenzoate <=> 4-Hydroxy-3-polyprenylbenzoate + Diphosphate (R05000, EC 2.5.1.39). Catalysed by 4-hydroxybenzoate polyprenyltransferase: COQ2 (102394858).
Step 2: 4-Hydroxy-3-polyprenylbenzoate <=> 3,4-Dihydroxy-5-polyprenylbenzoate. 4-Hydroxy-3-polyprenylbenzoate + 2 Reduced [2Fe-2S] ferredoxin + Oxygen + 2 H+ <=> 3,4-Dihydroxy-5-polyprenylbenzoate + 2 Oxidized [2Fe-2S] ferredoxin + H2O (R08770, EC 1.14.15.45). Catalysed by 4-hydroxy-3-polyprenylbenzoate 5-hydroxylase / 2-methoxy-6-polyprenylphenol 4-hydroxylase: COQ6 (102415062).
Step 3: 3,4-Dihydroxy-5-polyprenylbenzoate <=> 3-Methoxy-4-hydroxy-5-polyprenylbenzoate. 3,4-Dihydroxy-5-polyprenylbenzoate + S-Adenosyl-L-methionine <=> 3-Methoxy-4-hydroxy-5-polyprenylbenzoate + S-Adenosyl-L-homocysteine (R08771, EC 2.1.1.114). Catalysed by polyprenyldihydroxybenzoate methyltransferase / 3-demethylubiquinol 3-O-methyltransferase: COQ3 (102394970).
Step 4: 3-Methoxy-4-hydroxy-5-polyprenylbenzoate <=> 2-Polyprenyl-6-methoxyphenol. 3-Methoxy-4-hydroxy-5-polyprenylbenzoate <=> 2-Polyprenyl-6-methoxyphenol + CO2 (R08772, EC 4.1.1.130). Catalysed by 4-hydroxy-3-methoxy-5-polyprenylbenzoate decarboxylase: COQ4 (102411870).
Step 5: 2-Polyprenyl-6-methoxyphenol <=> 2-Methoxy-6-all-trans-polyprenyl-1,4-benzoquinol. 2-Polyprenyl-6-methoxyphenol + 2 Reduced [2Fe-2S] ferredoxin + Oxygen + 2 H+ <=> 2-Methoxy-6-all-trans-polyprenyl-1,4-benzoquinol + 2 Oxidized [2Fe-2S] ferredoxin + H2O (R13426, EC 1.14.15.46). Catalysed by 4-hydroxy-3-polyprenylbenzoate 5-hydroxylase / 2-methoxy-6-polyprenylphenol 4-hydroxylase: COQ6.
Step 6: 2-Methoxy-6-all-trans-polyprenyl-1,4-benzoquinol <=> 5-Methoxy-2-methyl-3-(all-trans-polyprenyl)benzene-1,4-diol. S-Adenosyl-L-methionine + 2-Methoxy-6-all-trans-polyprenyl-1,4-benzoquinol <=> S-Adenosyl-L-homocysteine + 5-Methoxy-2-methyl-3-(all-trans-polyprenyl)benzene-1,4-diol (R09737, EC 2.1.1.201). Catalysed by 2-methoxy-6-polyprenyl-1,4-benzoquinol methylase: COQ5 (102393685).
Step 7: 5-Methoxy-2-methyl-3-(all-trans-polyprenyl)benzene-1,4-diol => 2-Polyprenyl-3-methyl-6-methoxy-1,4-benzoquinone. Reaction R13456. No gene is listed for this step.
Step 8: 2-Polyprenyl-3-methyl-6-methoxy-1,4-benzoquinone <=> 2-Polyprenyl-3-methyl-5-hydroxy-6-methoxy-1,4-benzoquinone. 2-Polyprenyl-3-methyl-6-methoxy-1,4-benzoquinone + NADH + Oxygen <=> 2-Polyprenyl-3-methyl-5-hydroxy-6-methoxy-1,4-benzoquinone + NAD+ + H2O (R13408, EC 1.14.13.253). Catalysed by 3-demethoxyubiquinone 3-hydroxylase (NADH): COQ7 (102391516).
Step 9: 2-Polyprenyl-3-methyl-5-hydroxy-6-methoxy-1,4-benzoquinone <=> Ubiquinone. 2-Polyprenyl-3-methyl-5-hydroxy-6-methoxy-1,4-benzoquinone + S-Adenosyl-L-methionine <=> Ubiquinone + S-Adenosyl-L-homocysteine (R08781, EC 2.1.1.64). Catalysed by polyprenyldihydroxybenzoate methyltransferase / 3-demethylubiquinol 3-O-methyltransferase: COQ3.

## Ascorbate biosynthesis, animals, glucose-1P => ascorbate (module M00129, complete in this genome)
Step 1: D-Glucose 1-phosphate <=> UDP-glucose. UTP + D-Glucose 1-phosphate <=> Diphosphate + UDP-glucose (R00289, EC 2.7.7.9). Catalysed by UTP--glucose-1-phosphate uridylyltransferase: UGP2 (102394592).
Step 2: UDP-glucose <=> UDP-glucuronate. Reaction R00286 (102390617, UGDH), as in step 1 of module M00014.
Step 3: UDP-glucuronate <=> beta-D-Glucuronoside. Reaction R01383 (102392295, 102398161, 102398239, 102398438, 102398807, 102399410, 102404752, 102407350, 102410098, 112577697, 123334365), as in step 2 of module M00014.
Step 4: beta-D-Glucuronoside <=> D-Glucuronate. Reaction R01478 (102398755, 102410676, KL), as in step 3 of module M00014.
Step 5: D-Glucuronate <=> L-Gulonate. Reaction R01481 (AKR1A1), as in step 4 of module M00014.
Step 6: L-Gulonate <=> L-Gulono-1,4-lactone. L-Gulono-1,4-lactone + H2O <=> L-Gulonate (R02933, EC 3.1.1.17). Catalysed by gluconolactonase: RGN (102406711).
Step 7: L-Gulono-1,4-lactone => Ascorbate. L-Gulono-1,4-lactone + Oxygen <=> L-xylo-Hexulonolactone + Hydrogen peroxide (R03184, EC 1.1.3.8). Catalysed by L-gulonolactone oxidase: 102410395. Then: Ascorbate <=> L-xylo-Hexulonolactone (R00647). Non-enzymatic. Alternatively: L-Gulono-1,4-lactone + Oxygen <=> Ascorbate + Hydrogen peroxide (R10053, EC 1.1.3.8). Catalysed by L-gulonolactone oxidase: 102410395.

## Tryptophan metabolism, tryptophan => kynurenine => 2-aminomuconate (module M00038, complete in this genome)
Step 1: L-Tryptophan <=> L-Formylkynurenine. Reaction R00678 (TDO2, IDO1, IDO2), as in step 1 of module M00912.
Step 2: L-Formylkynurenine <=> L-Kynurenine. Reaction R01959 (AFMID), as in step 2 of module M00912.
Step 3: L-Kynurenine <=> 3-Hydroxy-L-kynurenine. Reaction R01960 (KMO), as in step 3 of module M00912.
Step 4: 3-Hydroxy-L-kynurenine <=> 3-Hydroxyanthranilate. Reaction R02668 (KYNU), as in step 4 of module M00912.
Step 5: 3-Hydroxyanthranilate <=> 2-Amino-3-carboxymuconate semialdehyde. Reaction R02665 (HAAO), as in step 5 of module M00912.
Step 6: 2-Amino-3-carboxymuconate semialdehyde <=> 2-Aminomuconate semialdehyde. 2-Amino-3-carboxymuconate semialdehyde <=> 2-Aminomuconate semialdehyde + CO2 (R04323, EC 4.1.1.45). Catalysed by aminocarboxymuconate-semialdehyde decarboxylase: ACMSD (102392225).
Step 7: 2-Aminomuconate semialdehyde <=> 2-Aminomuconate. 2-Aminomuconate semialdehyde + NAD+ + H2O <=> 2-Aminomuconate + H+ + NADH (R03889, EC 1.2.1.32). Catalysed by aminomuconate-semialdehyde dehydrogenase: ALDH8A1 (102403677).

## C5 isoprenoid biosynthesis, mevalonate pathway (module M00095, complete in this genome)
Step 1: Acetyl-CoA <=> Acetoacetyl-CoA. Reaction R00238 (ACAT1, ACAT2, ACAA2, HADHB, ACAA1), as in step 28 of module M00087.
Step 2: Acetoacetyl-CoA + Acetyl-CoA <=> (S)-3-Hydroxy-3-methylglutaryl-CoA. (S)-3-Hydroxy-3-methylglutaryl-CoA + CoA <=> Acetyl-CoA + H2O + Acetoacetyl-CoA (R01978, EC 2.3.3.10). Catalysed by hydroxymethylglutaryl-CoA synthase: HMGCS2 (102411790), HMGCS1 (102413038).
